Glycerophospholipid metabolism in Homo sapiens
Subsystem of blankName (QuantitativeBiology/ai-hackathon-humangem), a genome-scale metabolic model of Homo sapiens. It holds 102 reactions and 106 genes.

- ATP + glycerol => ADP + H+ + sn-glycerol-3-phosphate in the mitochondria. ATP:glycerol 3-phosphotransferase (EC 2.7.1.30), encoded by GK5 or GK2 or GK or GK3. PMID 6316940. Rhea 21644; KEGG R00847; MetaNetX MNXR100348.
- sn-glycerol-3-phosphate + acyl-CoA pool => CoA + 1-acylglycerol-3P pool in the mitochondria. acyl-CoA:sn-glycerol-3-phosphate 1-O-acyltransferase (EC 2.3.1.15), encoded by GPAM or GPAT3 or GPAT4 or GPAT2. PMID 12573444, 17170135, 17389595. Rhea 15325; KEGG R00851.
- 1-acylglycerol-3P pool + acyl-CoA pool => CoA + phosphatidate-CL pool in the mitochondria. acyl-CoA:1-acyl-sn-glycerol-3-phosphate 2-O-acyltransferase (EC 2.3.1.51), encoded by ABHD5 or AGPAT4 or MBOAT2 or AGPAT5 or AGPAT3 or AGPAT2 or MBOAT1 or LCLAT1 or AGPAT1. PMID 16620771. Rhea 19709; KEGG R02241.
- CTP + H+ + phosphatidate-CL pool => CDP-diacylglycerol-CL pool + PPi in the mitochondria. MAR00581 (EC 2.7.7.41), encoded by CDS2 or CDS1. PMID 1330695, 9115637.
- CDP-diacylglycerol-CL pool + sn-glycerol-3-phosphate => CMP + H+ + PGP-CL pool in the mitochondria. MAR00582 (EC 2.7.8.5), encoded by PGS1. PMID 10799718, 12531542, 566612.
- H2O + PGP-CL pool => PG-CL pool + Pi in the mitochondria. MAR00584 (EC 3.1.3.27), no gene assigned. PMID 10799718, 12531542, 566612.
- CDP-diacylglycerol-CL pool + PG-CL pool => CL pool + CMP + H+ in the mitochondria. CDP-diacylglycerol:phosphatidylglycerol 3-phosphatidyltransferase (EC 2.7.8.-), encoded by CRLS1. PMID 10799718, 12531542, 1550861, 566612, 7833797. Rhea 32931; KEGG R02030; MetaNetX MNXR96794.
- DHAP + H+ + NADH => NAD+ + sn-glycerol-3-phosphate in the cytosol. sn-Glycerol-3-phosphate:NAD+ 2-oxidoreductase (EC 1.1.1.8), encoded by GPD1L or GPD1. PMID 16460752, 17045662, 7772607. Rhea 11092; KEGG R00842, R00844; MetaNetX MNXR99876.
- CDP-glycerol + H2O <=> CMP + 2 H+ + sn-glycerol-3-phosphate in the cytosol. CDPglycerol phosphoglycerohydrolase, encoded by ADPRM. Rhea 21692; KEGG R00855; MetaNetX MNXR106718.
- sn-glycerol-3-phosphate + CDP-diacylglycerol-CL pool => CMP + H+ + PGP-CL pool in the cytosol. Phosphatidyl-CMP: Glycerophosphate Phosphatidyltransferase (EC 2.7.8.11), encoded by PGS1. PMID 10799718. MetaNetX MNXR102578.
- H2O + PGP-CL pool => Pi + PG-CL pool in the cytosol. Phosphatidylglycerol Phosphate Phosphatase (Homo Sapiens) (EC 3.1.3.27), encoded by PTPMT1. PMID 10799718. MetaNetX MNXR102585.
- PG-CL pool + CDP-diacylglycerol-CL pool => CL pool + CMP + H+ in the cytosol. Cardiolipin Synthase (Homo Sapiens) (EC 2.3.1.21), encoded by CRLS1. PMID 10799718. MetaNetX MNXR96795.
- DHAP + H+ + NADH => NAD+ + sn-glycerol-3-phosphate in the peroxisome. sn-Glycerol-3-phosphate:NAD+ 2-oxidoreductase (EC 1.1.1.8), encoded by GPD1L or GPD1. PMID 17045662, 7772607. Rhea 11092; KEGG R00842; MetaNetX MNXR99876.
- 1-acylglycerol-3P pool + acyl-CoA pool => CoA + phosphatidate-LD-PC pool in the cytosol. acyl-CoA:1-acyl-sn-glycerol-3-phosphate 2-O-acyltransferase (EC 2.3.1.51), encoded by ABHD5 or AGPAT4 or MBOAT2 or AGPAT5 or AGPAT3 or AGPAT2 or MBOAT1 or LCLAT1 or AGPAT1. PMID 16620771. Rhea 19709; KEGG R02241.
- H2O + phosphatidate-LD-PC pool => 1,2-diacylglycerol-LD-PC pool + Pi in the cytosol. 1,2-diacyl-sn-glycerol 3-phosphate phosphohydrolase (EC 3.1.3.4), encoded by PLPP1 or LPIN2 or PLPPR2 or PLPPR4 or PLPPR3 or LPIN3 or LPIN1 or PLPP2 or PLPP5 or PLPP3 or PLPP4. PMID 8403799, 9370313. Rhea 27429; KEGG R02239.
- 1,2-diacylglycerol-LD-PC pool + CDP-choline => CMP + H+ + PC-LD pool in the cytosol. MAR00625 (EC 2.7.8.2), encoded by CHPT1 or CEPT1. PMID 3029085, 6295501. MetaNetX MNXR96592.
- PC-LD pool + serine => choline + PS-LD pool in the cytosol. MAR00623 (EC 2.7.8.29), encoded by PTDSS1. PMID 10718344, 10600531. KEGG R07377.
- ATP + choline => ADP + H+ + phosphocholine in the cytosol. ATP:choline phosphotransferase (EC 2.7.1.32), encoded by CHKB or CHKA. PMID 11964179, 1618328, 199433, 9370318. Rhea 12838, 12837; KEGG R01021; MetaNetX MNXR96702.
- CTP + H+ + phosphocholine => CDP-choline + PPi in the cytosol. CTP:choline-phosphate cytidylyltransferase (EC 2.7.7.15), encoded by PCYT1B or PCYT1A. PMID 10480912, 2557076, 8385107, 9593753. Rhea 18998, 18997; KEGG R01890; MetaNetX MNXR96686.
- 1,2-diacylglycerol-bile-PC pool + CDP-choline => bile-PC pool + CMP + H+ in the cytosol. MAR00468 (EC 2.7.8.2), encoded by CHPT1 or CEPT1. PMID 3029085, 6295501. MetaNetX MNXR96592.
- H2O + phosphocholine => choline + Pi in the cytosol. Phosphocholine phosphohydrolase (EC 3.1.3.75), encoded by PHOSPHO1. Rhea 10493, 10492; KEGG R06871; MetaNetX MNXR96686.
- acetyl-CoA + choline => acetylcholine + CoA in the cytosol. Acetyl-CoA:choline O-acetyltransferase (EC 2.3.1.6), encoded by CHAT. Rhea 18822, 18821; KEGG R01023; MetaNetX MNXR96666.
- acetylcholine + H2O => acetate + choline + H+ in the cytosol. Acetylcholine aectylhydrolase (EC 3.1.1.7, 3.1.1.8), encoded by ACHE or BCHE. Rhea 17562, 17561; KEGG R01026.
- H+ + PS-LD pool => CO2 + PE-LD pool in the cytosol. Phsophatidyl-L-serine carboxy-lyase (EC 4.1.1.65), encoded by PISD. Rhea 20828; KEGG R02055.
- PE-LD pool + serine => ethanolamine + PS-LD pool in the cytosol. L-1-phosphatidylethanolamine:L-serine phosphatidyltransferase (EC 2.7.8.29), encoded by PTDSS2. PMID 15052332. Rhea 27606; KEGG R07376; MetaNetX MNXR103291.
- ethanolamine => acetaldehyde + H+ + NH3 in the cytosol. ethanolamine ammonia-lyase (acetaldehyde-forming) (EC 4.3.1.7), no gene assigned. Rhea 15313; KEGG R00749; MetaNetX MNXR97968.
- ATP + ethanolamine => ADP + ethanolamine-phosphate + H+ in the cytosol. ATP:ethanolamine O-phosphotransferase (EC 2.7.1.82), encoded by CHKB or CHKA or ETNK1 or ETNK2. PMID 216713, 9370318. Rhea 13069; KEGG R01468; MetaNetX MNXR97969.
- ethanolamine-phosphate + H2O => ethanolamine + Pi in the cytosol. Phosphoethanolamine phosphohydrolase (EC 3.1.3.75), encoded by PHOSPHO1. PMID 14983068. Rhea 16089; KEGG R06870; MetaNetX MNXR97976.
- CTP + ethanolamine-phosphate + H+ => CDP-ethanolamine + PPi in the cytosol. CTP:ethanolamine-phosphate cytidylyltransferase (EC 2.7.7.14), encoded by PCYT2. PMID 8385107. Rhea 24593, 24592; KEGG R02038; MetaNetX MNXR102498.
- 1,2-diacylglycerol-LD-PE pool + CDP-ethanolamine => CMP + H+ + PE-LD pool in the cytosol. CDPethanolamine:1,2-diacylglycerol ethanolaminephosphotransferase (EC 2.7.8.1), encoded by CEPT1 or SELENOI. PMID 17132865. Rhea 32943; KEGG R02057; MetaNetX MNXR96611.
- H2O + PE-LD pool => ethanolamine + H+ + phosphatidate-LD-PE pool in the cytosol. phosphatidylethanolamine phosphatidohydrolase (EC 3.1.4.4), encoded by PLD1 or PLD2. PMID 1869526. KEGG R02051.
- H2O + phosphatidate-LD-PE pool => 1,2-diacylglycerol-LD-PE pool + Pi in the cytosol. 1,2-diacyl-sn-glycerol 3-phosphate phosphohydrolase (EC 3.1.3.4), encoded by PLPP1 or LPIN2 or PLPPR2 or PLPPR4 or PLPPR3 or LPIN3 or LPIN1 or PLPP2 or PLPP5 or PLPP3 or PLPP4. PMID 8403799, 9370313. Rhea 27429; KEGG R02239.
- H2O + PE-LD pool => 1-acyl-PE pool + H+ + fatty acid pool in the cytosol. phosphatidylethanolamine 2-acylhydrolase (EC 3.1.1.4), encoded by PLA2G10 or PLA2G3 or PLA2G4C or PLA2G4A or PLA2G2D or PLA2G12A or PLA2G5 or PLA2G2F or PLA2G4D or PLB1 or PLA2G4F or PLA2G1B or PLAAT3 or PLA2G6 or PLA2G4E or PLA2G2A or PLA2G2E or PLA2G4B. KEGG R02053.
- 1-acyl-PE pool + acyl-CoA pool => CoA + PE-LD pool in the cytosol. Acyl-CoA:1-acyl-sn-glycero-3-phosphoethanolamine O-acyltransferase (EC 2.3.1.23), encoded by LPCAT2 or LPCAT3 or LPCAT1 or LPCAT4. KEGG R04480; MetaNetX MNXR108914.
- PE-LD pool + SAM => H+ + PE-NME-LD pool + SAH in the cytosol. S-adenosyl-L-methionine:phosphatidylethanolamine N-methyltransferase (EC 2.1.1.17), encoded by PEMT. Rhea 11164; KEGG R02056; MetaNetX MNXR107293.
- PE-NME-LD pool + SAM => H+ + PPE-NME2-LD pool + SAH in the cytosol. S-adenosyl-L-methionine:phosphatidyl-N-methylethanolamine N-methyltransferase (EC 2.1.1.17), encoded by PEMT. PMID 12431977. Rhea 32735; KEGG R03424; MetaNetX MNXR103445.
- PPE-NME2-LD pool + SAM => H+ + PC-LD pool + SAH in the cytosol. S-adenosyl-L-methionine:phosphatidyl-N-dimethylethanolamine N-methyltransferase (EC 2.1.1.17), encoded by PEMT. PMID 12431977. Rhea 32739; KEGG R01320; MetaNetX MNXR103938.
- H2O + PC-LD pool => choline + H+ + phosphatidate-LD-PC pool in the cytosol. phosphatidylcholine phosphatidohydrolase (EC 3.1.4.4), encoded by PLD1 or PLD2 or PLD6. PMID 10425394, 10818442, 1869526. Rhea 14445; KEGG R01310.
- H2O + PC-LD pool => 2-lysolecithin pool + H+ + fatty acid pool in the cytosol. phosphatidylcholine 2-acylhydrolase (EC 3.1.1.4), encoded by PLA2G10 or PLA2G3 or PLA2G4C or PLA2G4A or PLA2G2D or PLA2G12A or PLA2G5 or PLA2G2F or PLA2G4D or PLB1 or PLA2G4F or PLA2G1B or PLAAT3 or PLA2G6 or PLA2G4E or PLA2G2A or PLA2G2E or PLA2G4B. PMID 11275266, 14744027, 7356635. KEGG R01315.
- 2-lysolecithin pool + acyl-CoA pool => CoA + PC-LD pool in the cytosol. Acyl-CoA:1-acyl-sn-glycero-3-phosphocholine O-acyltransferase (EC 2.3.1.23), encoded by LPCAT2 or LPCAT3 or LPCAT1 or LPCAT4. Rhea 12937; KEGG R01318; MetaNetX MNXR106921.
- cholesterol + PC-LD pool => 2-lysolecithin pool + cholesterol-ester pool in the cytosol. Phosphatidylcholine:sterol O-acyltransferase (EC 2.3.1.43), encoded by LCAT. PMID 4335615, 4340992, 9829992. Rhea 21204; KEGG R02114; MetaNetX MNXR107314, MNXR124321.
- 2-lysolecithin pool + H2O => H+ + sn-glycerol-3-PC + fatty acid pool in the cytosol. 1-Acyl-sn-glycero-3-phosphocholine acylhydrolase (EC 3.1.1.5), encoded by LYPLA2 or PNPLA6 or PLA2G15 or PLA2G4A or LYPLA1 or PNPLA7 or PNPLA8 or PLB1 or ASPG or CLCF1. Rhea 15177; KEGG R02746.
- H2O + sn-glycerol-3-PC => choline + H+ + sn-glycerol-3-phosphate in the cytosol. sn-Glycero-3-phosphocholine glycerophosphohydrolase (EC 3.1.4.2), encoded by GPCPD1. Rhea 16061; KEGG R01030.
- H2O + sn-glycerol-3-PC => glycerol + H+ + phosphocholine in the cytosol. sn-Glycero-3-phosphocholine cholinephosphohydrolase (EC 3.1.4.38), encoded by ENPP6. Rhea 19545; KEGG R02591; MetaNetX MNXR107601.
- ATP + glycerol => ADP + H+ + sn-glycerol-3-phosphate in the cytosol. ATP:glycerol 3-phosphotransferase (EC 2.7.1.30), encoded by GK5 or GK2 or GK or GK3. PMID 15845384, 6316940. Rhea 21644; KEGG R00847; MetaNetX MNXR100348.
- H2O + sn-glycerol-3-PC => choline + H+ + Glycerol 2-Phosphate in the cytosol. Glycerophosphocholine Phosphodiesterase (EC 3.1.4.2), encoded by GPCPD1. PMID 182119, 3829393.
- alkyl-glycerone-3-phosphate + 2 H+ + NADPH + fatty acid pool => 2-acyl-1-alkyl-sn-glycero-3-phosphate + H2O + NADP+ in the cytosol. MAR07597, no gene assigned. MetaNetX MNXR95541.
- 1-acyl-PE pool + H2O => H+ + sn-glycerol-3-PE + fatty acid pool in the cytosol. 1-Acyl-sn-glycero-3-phosphoethanolamine aldehydohydrolase (EC 3.1.1.5), encoded by LYPLA2 or PNPLA6 or PLA2G15 or PLA2G4A or LYPLA1 or PNPLA7 or PNPLA8 or PLB1 or ASPG or CLCF1. KEGG R03416.
- H2O + sn-glycerol-3-PE => ethanolamine + H+ + sn-glycerol-3-phosphate in the cytosol. sn-Glycero-3-phosphoethanolamine glycerophosphohydrolase (EC 3.1.4.2), encoded by GPCPD1. Rhea 29319; KEGG R01470; MetaNetX MNXR100411.
- 1,2-diacylglycerol-LD-PS pool + CDP-ethanolamine => CMP + H+ + PE-PS-LD pool in the cytosol. CDPethanolamine:1,2-diacylglycerol ethanolaminephosphotransferase (EC 2.7.8.1), encoded by CEPT1 or SELENOI. PMID 17132865. Rhea 32943; KEGG R02057; MetaNetX MNXR96611.
- CO2 + PE-PS-LD pool => H+ + PS-LD pool in the cytosol. Phsophatidyl-L-serine carboxy-lyase (EC 4.1.1.65), encoded by PISD. PMID 15052332, 6859873, 9211308. Rhea 20828; KEGG R02055.
- H2O + PS-LD pool => H+ + phosphatidate-LD-PS pool + serine in the cytosol. MAR00660 (EC 3.1.4.4), encoded by PLD1 or PLD2. PMID 11182251. MetaNetX MNXR103867.
- H2O + phosphatidate-LD-PS pool => 1,2-diacylglycerol-LD-PS pool + Pi in the cytosol. 1,2-diacyl-sn-glycerol 3-phosphate phosphohydrolase (EC 3.1.3.4), encoded by PLPP1 or LPIN2 or PLPPR2 or PLPPR4 or PLPPR3 or LPIN3 or LPIN1 or PLPP2 or PLPP5 or PLPP3 or PLPP4. PMID 8403799, 9370313. Rhea 27429; KEGG R02239.
- ethanolamine-phosphate + SAM => H+ + N-methylethanolamine-phosphate + SAH in the cytosol. S-Adenosyl-L-methionine:ethanolamine-phosphate N-methyltransferase (EC 2.1.1.103), encoded by CYP27A1. PMID 2403362. Rhea 20365; KEGG R02037; MetaNetX MNXR105345.
- N-methylethanolamine-phosphate + SAM => 2 H+ + phosphodimethylethanolamine + SAH in the cytosol. S-Adenosyl-L-methionine:methylethanolamine phosphate N-methyltransferase (EC 2.1.1.103), encoded by CYP27A1. PMID 2403362. Rhea 25321; KEGG R06868; MetaNetX MNXR105385.
- phosphodimethylethanolamine + SAM => phosphocholine + SAH in the cytosol. S-Adenosyl-L-methionine:phosphodimethylethanolamine N-methyltransferase (EC 2.1.1.103), encoded by CYP27A1. PMID 2403362. Rhea 25325; KEGG R06869; MetaNetX MNXR105386.
- 1-acylglycerol-3P pool + acyl-CoA pool => CoA + phosphatidate-LD-PE pool in the cytosol. acyl-CoA:1-acyl-sn-glycerol-3-phosphate 2-O-acyltransferase (EC 2.3.1.51), encoded by ABHD5 or AGPAT4 or MBOAT2 or AGPAT5 or AGPAT3 or AGPAT2 or MBOAT1 or LCLAT1 or AGPAT1. PMID 16620771. Rhea 19709; KEGG R02241.
- 1-acylglycerol-3P pool + acyl-CoA pool => CoA + phosphatidate-LD-PS pool in the cytosol. acyl-CoA:1-acyl-sn-glycerol-3-phosphate 2-O-acyltransferase (EC 2.3.1.51), encoded by ABHD5 or AGPAT4 or MBOAT2 or AGPAT5 or AGPAT3 or AGPAT2 or MBOAT1 or LCLAT1 or AGPAT1. PMID 16620771. Rhea 19709; KEGG R02241.
- 1-acylglycerol-3P pool + acyl-CoA pool => CoA + phosphatidate-LD-PI pool in the cytosol. acyl-CoA:1-acyl-sn-glycerol-3-phosphate 2-O-acyltransferase (EC 2.3.1.51), encoded by ABHD5 or AGPAT4 or MBOAT2 or AGPAT5 or AGPAT3 or AGPAT2 or MBOAT1 or LCLAT1 or AGPAT1. PMID 16620771. Rhea 19709; KEGG R02241.
- H2O + phosphatidate-LD-PI pool => 1,2-diacylglycerol-LD-PI pool + Pi in the cytosol. 1,2-diacyl-sn-glycerol 3-phosphate phosphohydrolase (EC 3.1.3.4), encoded by PLPP1 or LPIN2 or PLPPR2 or PLPPR4 or PLPPR3 or LPIN3 or LPIN1 or PLPP2 or PLPP5 or PLPP3 or PLPP4. PMID 8403799, 9370313. Rhea 27429; KEGG R02239.
- CTP + H+ + phosphatidate-LD-PI pool => CDP-diacylglycerol-LD-PI pool + PPi in the cytosol. Phosphatidate Cytidylyltransferase (EC 2.7.7.41), encoded by CDS2 or CDS1. PMID 1330695, 9370329. Rhea 16229; KEGG R01799; MetaNetX MNXR96563.
- CDP-diacylglycerol-LD-PI pool + inositol => CMP + H+ + PI pool in the cytosol. CDP-diacylglycerol:myo-inositol 3-phosphatidyltransferase (EC 2.7.8.11), encoded by CDIPT. PMID 9370331. Rhea 11580; KEGG R01802; MetaNetX MNXR96527.
- 1-acylglycerol-3P pool + acyl-CoA pool => CoA + phosphatidate-LD-SM pool in the cytosol. acyl-CoA:1-acyl-sn-glycerol-3-phosphate 2-O-acyltransferase (EC 2.3.1.51), encoded by ABHD5 or AGPAT4 or MBOAT2 or AGPAT5 or AGPAT3 or AGPAT2 or MBOAT1 or LCLAT1 or AGPAT1. PMID 16620771. Rhea 19709; KEGG R02241.
- H2O + phosphatidate-LD-SM pool => 1,2-diacylglycerol-LD-SM pool + Pi in the cytosol. 1,2-diacyl-sn-glycerol 3-phosphate phosphohydrolase (EC 3.1.3.4), encoded by PLPP1 or LPIN2 or PLPPR2 or PLPPR4 or PLPPR3 or LPIN3 or LPIN1 or PLPP2 or PLPP5 or PLPP3 or PLPP4. PMID 8403799, 9370313. Rhea 27429; KEGG R02239.
- 1-acylglycerol-3P-bile-PC pool + acyl-CoA-bile-PC pool => CoA + phosphatidate-bile-PC pool in the cytosol. acyl-CoA:1-acyl-sn-glycerol-3-phosphate 2-O-acyltransferase (EC 2.3.1.51), encoded by ABHD5 or AGPAT4 or MBOAT2 or AGPAT5 or AGPAT3 or AGPAT2 or MBOAT1 or LCLAT1 or AGPAT1. PMID 16620771. Rhea 19709; KEGG R02241.
- H2O + phosphatidate-bile-PC pool => 1,2-diacylglycerol-bile-PC pool + Pi in the cytosol. 1,2-diacyl-sn-glycerol 3-phosphate phosphohydrolase (EC 3.1.3.4), encoded by PLPP1 or LPIN2 or PLPPR2 or PLPPR4 or PLPPR3 or LPIN3 or LPIN1 or PLPP2 or PLPP5 or PLPP3 or PLPP4. PMID 15258914, 17463059. Rhea 27429; KEGG R02239.
- CDP-diacylglycerol-LD-PI pool + inositol => CMP + H+ + PI pool in the endoplasmic reticulum. CDP-diacylglycerol:myo-inositol 3-phosphatidyltransferase (EC 2.7.8.11), encoded by CDIPT. PMID 9370331. Rhea 11580; KEGG R01802.
- NADP+ + 1-acylglycerol-3P pool <=> acylglycerone-phosphate + H+ + NADPH in the cytosol. MAR07591 (EC 1.1.1.2), encoded by AKR1A1. PMID 7669785. KEGG R02756.
- acylglycerone-phosphate + Hydroxy Alkyl Chain => alkyl-glycerone-3-phosphate + H+ + fatty acid pool in the peroxisome. 1-Acyl-glycerone-3-phosphate:long-chain-alcohol O-3-phospho-2-oxopropanyltransferase (EC 2.5.1.26), encoded by AGPS. Rhea 36171; KEGG R04311; MetaNetX MNXR108801, MNXR95614.
- 1-alkyl-2-acylglycerophosphoethanolamine + H+ + NADPH + O2 => 2 H2O + NADP+ + O-1-alk-1-enyl-2-acyl-sn-glycero-3-phosphoethanolamine in the cytosol. plasmanylethanolamine,ferrocytochrome b5:oxygen oxidoreductase (plasmenylethanolamine-forming) (EC 1.14.99.19), no gene assigned. Rhea 22956; KEGG R04571; MetaNetX MNXR108971, MNXR95533.
- 2-acetyl-1-alkyl-sn-glycero-3-phosphocholine + H2O => 1-organyl-2-lyso-sn-glycero-3-phosphocholine + acetate + H+ in the extracellular. 1-Alkyl-2-acetyl-sn-glycero-3-phosphocholine acetohydrolase (EC 3.1.1.47), encoded by PLA2G7. Rhea 17777; KEGG R04452; MetaNetX MNXR102323, MNXR108896.
- ATP + glycerone => ADP + DHAP + H+ in the extracellular. ATP:glycerone phosphotransferase (EC 2.7.1.29), encoded by TKFC. Rhea 15773; KEGG R01011; MetaNetX MNXR97361.
- acetylcholine + CoA <=> acetyl-CoA + choline in the nucleus. Acetyl-CoA:choline O-acetyltransferase (EC 2.3.1.6), encoded by CHAT. Rhea 18824, 18821; KEGG R01023; MetaNetX MNXR96685.
- acetylcholine + H2O => acetate + choline + H+ in the extracellular. Acetylcholine aectylhydrolase (EC 3.1.1.7, 3.1.1.8), encoded by ACHE or BCHE. Rhea 17562, 17561; KEGG R01026; MetaNetX MNXR95261.
- 2-acetyl-1-alkyl-sn-glycero-3-phosphocholine + H2O => 1-alkyl-2-lysoglycerol-3-phosphocholine + acetate + H+ in the extracellular. 1-Alkyl-2-acetyl-sn-glycero-3-phosphocholine acetohydrolase (EC 3.1.1.47), encoded by PLA2G7. Rhea 17777; KEGG R04452; MetaNetX MNXR102323.
- 1-radyl-2-acyl-sn-glycero-3-phosphocholine + H2O => 1-alkyl-2-lysoglycerol-3-phosphocholine + H+ + fatty acid pool in the cytosol. MAR08522, no gene assigned. MetaNetX MNXR102877.
- 1-alkyl-2-lysoglycerol-3-phosphocholine + acetyl-CoA => 2-acetyl-1-alkyl-sn-glycero-3-phosphocholine + CoA in the cytosol. Acetyl-CoA:1-alkyl-sn-glycero-3-phosphocholine 2-O-acetyltransferase, encoded by LPCAT2 or LPCAT1 or LPCAT4. Rhea 18461; KEGG R03437; MetaNetX MNXR102325.
- 2-acetyl-1-alkyl-sn-glycero-3-phosphocholine + H2O => 1-organyl-2-lyso-sn-glycero-3-phosphocholine + acetate + H+ in the cytosol. 1-Alkyl-2-acetyl-sn-glycero-3-phosphocholine acetohydrolase (EC 3.1.1.47), encoded by PAFAH1B1 or PAFAH1B3 or PAFAH2 or ASPG or PAFAH1B2. Rhea 17777; KEGG R04452; MetaNetX MNXR102323, MNXR108896.
- 1-organyl-2-lyso-sn-glycero-3-phosphocholine + acetyl-CoA => 2-acetyl-1-alkyl-sn-glycero-3-phosphocholine + CoA in the cytosol. Acetyl-CoA:1-alkyl-sn-glycero-3-phosphocholine 2-O-acetyltransferase (EC 2.3.1.67), encoded by LPCAT2 or LPCAT1. Rhea 18461; KEGG R03437; MetaNetX MNXR102325, MNXR108169.
- 2-acetyl-1-alkyl-sn-glycero-3-phosphocholine + H2O => 1-alkyl-2-lysoglycerol-3-phosphocholine + acetate + H+ in the cytosol. 1-Alkyl-2-acetyl-sn-glycero-3-phosphocholine acetohydrolase (EC 3.1.1.47), encoded by PAFAH1B1 or PAFAH1B3 or PAFAH2 or ASPG or PAFAH1B2. Rhea 17777; KEGG R04452; MetaNetX MNXR102323.
- 1-alkyl-2-lysoglycerol-3-phosphocholine + H2O => choline + H+ + 1-Alkyl-Sn-Glycerol 3-Phosphate in the cytosol. MAR03824 (EC 1.14.14.1), no gene assigned.
- acetyl-CoA + 1-Alkyl-Sn-Glycerol 3-Phosphate <=> CoA + 1-Alkyl-2-Acetyl-Sn-Glycerol 3-Phosphate in the cytosol. MAR03382, no gene assigned.
- H2O + 1-Alkyl-2-Acetyl-Sn-Glycerol 3-Phosphate <=> 1-alkyl-2-acetyl-sn-glycerol + Pi in the cytosol. Alkylacetylglycerophosphatase (EC 3.1.3.59), no gene assigned. PMID 8786821.
- H2O + PC-LD pool => choline + H+ + phosphatidate-LD-PC pool in the Golgi apparatus. phosphatidylcholine phosphatidohydrolase (EC 3.1.4.4), encoded by PLD1 or PLD2. Rhea 14445; KEGG R01310; MetaNetX MNXR102408.
- DHAP + H2O => Pi + glycerone in the cytosol. Alkaline Phosphatase (EC 3.1.3.1), encoded by ALPL or ALPP or ALPG or ALPI. PMID 3042787. MetaNetX MNXR95764.
- CTP + H+ + phosphatidate-LD-PI pool => PPi + CDP-diacylglycerol-LD-PI pool in the mitochondria. Phosphatidate Cytidylyltransferase (EC 2.7.7.41), encoded by CDS2 or CDS1. MetaNetX MNXR96563.
- 1,2-diacylglycerol-LD-TAG pool + ATP <=> ADP + H+ + phosphatidate-LD-TAG pool in the nucleus. Diacylglycerol Phosphate Kinase (Homo Sapiens) (EC 2.7.1.107), encoded by DGKZ or DGKI. MetaNetX MNXR97113.
- PE-LD pool + 3 SAM => 3 H+ + PC-LD pool + 3 SAH in the endoplasmic reticulum. Phosphatidylethanolamine N-Methyltransferase (EC 2.1.1.17), encoded by PEMT. PMID 9989271. MetaNetX MNXR102503.
- H2O + PC-LD pool => choline + H+ + phosphatidate-LD-PC pool in the endoplasmic reticulum. phosphatidylcholine phosphatidohydrolase (EC 3.1.4.4), encoded by PLD1 or PLD2. Rhea 14445; KEGG R01310; MetaNetX MNXR102408.
- H+ + PS-LD pool => CO2 + PE-LD pool in the mitochondria. Phosphatidylserine Decarboxylase (EC 4.1.1.65), encoded by PISD. PMID 15052331, 9370338. MetaNetX MNXR103241.
- PE-LD pool + 3 SAM => 3 H+ + 3 SAH + PC-LD pool in the mitochondria. Phosphatidylethanolamine N-Methyltransferase (EC 2.1.1.17), encoded by PEMT. PMID 9989271. MetaNetX MNXR102503.
- H2O + PC-LD pool => choline + H+ + phosphatidate-LD-PC pool in the mitochondria. Choline Phosphatase (EC 3.1.4.4), encoded by PLD1. PMID 11481335, 8530346. MetaNetX MNXR102408.
- SAM + Phosphatidyl-N-Methylethanolamine => 2 H+ + SAH + Phosphatidyl-N-Dimethylethanolamine in the mitochondria. Phosphatidylethanolamine N-Methyltransferase (EC 2.1.1.17), encoded by PEMT. PMID 12431977. MetaNetX MNXR103445.
- SAM + Phosphatidyl-N-Dimethylethanolamine => SAH + PC-LD pool in the mitochondria. Phosphatidylethanolamine N-Methyltransferase (EC 2.1.1.17), encoded by PEMT. PMID 12431977. MetaNetX MNXR103938.
- SAM + Phosphatidyl-N-Methylethanolamine => 2 H+ + SAH + Phosphatidyl-N-Dimethylethanolamine in the endoplasmic reticulum. Phosphatidylethanolamine N-Methyltransferase (EC 2.1.1.17), encoded by PEMT. PMID 12431977. MetaNetX MNXR103445.
- SAM + Phosphatidyl-N-Dimethylethanolamine => PC-LD pool + SAH in the endoplasmic reticulum. Phosphatidylethanolamine N-Methyltransferase (EC 2.1.1.17), encoded by PEMT. PMID 12431977. MetaNetX MNXR103938.
- H+ + NADPH + 1-Acylglycerone 3-Phosphate => NADP+ + Lysophosphatidic Acid in the cytosol. Alcohol Dehydrogenase (NADP+) (EC 1.1.1.2), encoded by AKR1A1. PMID 7669785.
- alkyl-glycerone-3-phosphate + H+ + NADPH => NADP+ + 1-Alkyl-Sn-Glycerol 3-Phosphate in the cytosol. Alcohol Dehydrogenase (NADP+) (EC 1.1.1.2), encoded by AKR1A1. PMID 3615425.
- H2O + PS-LD pool => H+ + serine + phosphatidate-LD-PS pool in the Golgi apparatus. Phospholipase D (EC 3.1.4.4), encoded by PLD1. PMID 11182251. MetaNetX MNXR103867.
- H2O + PS-LD pool => H+ + serine + phosphatidate-LD-PS pool in the endoplasmic reticulum. Phospholipase D (EC 3.1.4.4), encoded by PLD1. PMID 11182251. MetaNetX MNXR103867.
- Very Low Density Lipoprotein [cytosol] => Very Low Density Lipoprotein [extracellular]. Secretion of VLDL, no gene assigned. PMID 12624568. ISBN:9781904798323;ISBN:9781282335806
- Chylomicron Lipoprotein [cytosol] => Chylomicron Lipoprotein [extracellular]. Secretion of Chylomicron, no gene assigned. PMID 12624568. ISBN:9781904798323;ISBN:9781282335806